One subsystem of Gut microbiome atlas model msp_0581, a genome-scale metabolic model of Firmicutes bacterium CAG:212 / [Clostridium] sp. 2789STDY5834871 (metagenomic species pangenome msp_0581): 12 reactions.
The model file names no subsystems; reactions are grouped by the subsystem or pathway that their identifiers have in BiGG, VMH, KEGG or MetaCyc, so a group may be only a fragment of its pathway.

1. rxn00735, EC 1.1.1.85
   NADH + CO2 + 2-Oxobutyrate <-> NAD + D-erythro-3-Methylmalate  (cytosol)

2. rxn02751
   H2O + Citraconate <-> D-erythro-3-Methylmalate  (cytosol)

3. 3-Carboxy-3-hydroxy-4-methylpentanoate 3-methyl-2-oxobutanoate-lyase, EC 2.3.3.13, 4.1.3.12
   H2O + Acetyl-CoA + 3-Methyl-2-oxobutanoate -> CoA + H+ + 2-Isopropylmalate  (cytosol)

4. 2-Isopropylmalate hydro-lyase, EC 4.2.1.33
   2-Isopropylmalate <-> H2O + 2-Isopropylmaleate  (cytosol)

5. 3-Isopropylmalate hydro-lyase, EC 4.2.1.33
   3-Isopropylmalate <-> H2O + 2-Isopropylmaleate  (cytosol)

6. (R)-2-Methylmalate hydro-lyase, EC 4.2.1.35
   D-Citramalate <-> H2O + Citraconate  (cytosol)

7. 3-Isopropylmalate:NAD+ oxidoreductase, EC 1.1.1.85
   NAD + 3-Isopropylmalate <-> NADH + H+ + 2-isopropyl-3-oxosuccinate  (cytosol)

8. (R)-2,3-Dihydroxy-3-methylbutanoate:NADP+ oxidoreductase, EC 1.1.1.86
   NADPH + H+ + 2-Oxo-3-hydroxyisovalerate -> NADP + 2,3-Dihydroxy-isovalerate  (cytosol)

9. 2-aceto-2-hydroxybutanoate synthase, EC 4.1.3.18
   Pyruvate + H+ + 2-Oxobutyrate -> CO2 + 2-Aceto-2-hydroxybutanoate  (cytosol)

10. (S)-2-Aceto-2-hydroxybutanoate:NADP+ oxidoreductase (isomerizing), EC 1.1.1.86, 5.4.99.3
   2-Aceto-2-hydroxybutanoate <-> (R)-3-Hydroxy-3-methyl-2-oxopentanoate  (cytosol)

11. (R)-2,3-Dihydroxy-3-methylpentanoate:NADP+ oxidoreductase, EC 1.1.1.86
   NADPH + H+ + (R)-3-Hydroxy-3-methyl-2-oxopentanoate -> NADP + 2,3-Dihydroxy-3-methylvalerate  (cytosol)

12. (R)-2,3-Dihydroxy-3-methylpentanoate hydro-lyase, EC 4.2.1.9
   2,3-Dihydroxy-3-methylvalerate -> H2O + 3MOP  (cytosol)

Subsystem: Valine, leucine and isoleucine biosynthesis